One subsystem of Results_151006_Anaerobic_0.25_iMM904_NADcorrected_1127_FTHFLm_Rintala_Anaerobic_g_m_n_c (tlawrence3/Tasmanian-Devil), a genome-scale metabolic model of Saccharomyces cerevisiae S288C: 8 reactions and 10 genes.
The model file names no subsystems; reactions are grouped by the subsystem or pathway that their identifiers have in BiGG, VMH, KEGG or MetaCyc, so a group may be only a fragment of its pathway.

- D Glucose 6 phosphate ⇌ beta D glucose 6 phosphate in the cytosol. Glucose 6 phosphate isomerase (EC 5.1.3.15, 5.3.1.9), encoded by PGI1.
- alpha D Ribose 5 phosphate ⇌ D Ribulose 5 phosphate in the cytosol. Ribose-5-phosphate isomerase (EC 5.3.1.6), encoded by RKI1.
- D Ribulose 5 phosphate ⇌ D Xylulose 5 phosphate in the cytosol. Ribulose 5-phosphate 3-epimerase (EC 5.1.3.1), encoded by RPE1.
- alpha D Ribose 5 phosphate + D Xylulose 5 phosphate ⇌ Glyceraldehyde 3 phosphate + Sedoheptulose 7 phosphate in the cytosol. Transketolase (EC 2.2.1.1), encoded by TKL2 or TKL1.
- Glyceraldehyde 3 phosphate + Sedoheptulose 7 phosphate ⇌ D Erythrose 4 phosphate + D Fructose 6 phosphate in the cytosol. Transaldolase (EC 2.2.1.2), encoded by TAL1 or NQM1.
- Sedoheptulose 1 7 bisphosphate ⇌ Dihydroxyacetone_phosphate + D Erythrose 4 phosphate in the cytosol. Sedoheptulose 1,7-bisphosphate D-glyceraldehyde-3-phosphate-lyase (EC 4.1.2, 4.1.2.13), encoded by FBA1.
- D Erythrose 4 phosphate + D Xylulose 5 phosphate ⇌ D Fructose 6 phosphate + Glyceraldehyde 3 phosphate in the cytosol. Transketolase (EC 2.2.1.1), encoded by TKL1 or TKL2.
- Sedoheptulose 7 phosphate → Sedoheptulose 1 7 bisphosphate in the cytosol. Phosphofructokinase (s7p) (EC 2.7.1, 2.7.1.11), encoded by PFK1 and PFK2.

Genes: FBA1, PGI1, PFK1, PFK2, RPE1, RKI1, TAL1, NQM1, TKL2, TKL1

Subsystem: Pentose phosphate pathway